DNA replication - Peribacillus sp. S4
KEGG pathway pers03030
Organism: Peribacillus sp. S4 (Prokaryotes > Bacteria > Bacilli > Peribacillus)
Projected from a reference pathway through KEGG orthologs, so not all of it need apply to this organism.
Only part of this genome's gene assignments is listed here.
Class: Genetic Information Processing > Replication and repair

A complex network of interacting proteins and enzymes is required for DNA replication. Generally, DNA replication follows a multistep enzymatic pathway. At the DNA replication fork, a DNA helicase (DnaB or MCM complex) precedes the DNA synthetic machinery and unwinds the duplex parental DNA in cooperation with the SSB or RPA. On the leading strand, replication occurs continuously in a 5 to 3 direction, whereas on the lagging strand, DNA replication occurs discontinuously by synthesis and joining of short Okazaki fragments. In prokaryotes, the leading strand replication apparatus consists of a DNA polymerase (pol III core), a sliding clamp (beta), and a clamp loader (gamma delta complex). The DNA primase (DnaG) is needed to form RNA primers. Normally, during replication of the lagging-strand DNA template, an RNA primer is removed either by an RNase H or by the 5 to 3 exonuclease activity of DNA pol I, and the DNA ligase joins the Okazaki fragments. In eukaryotes, three DNA polymerases (alpha, delta, and epsilon) have been identified. DNA primase forms a permanent complex with DNA polymerase alpha. PCNA and RFC function as a clamp and a clamp loader. FEN 1 and RNase H1 remove the RNA from the Okazaki fragments and DNA ligase I joins the DNA.

Genes
* ligA (ACJ9PY_02290): DNA ligase (NAD+) [K01972; EC 6.5.1.2]
* dnaB (ACJ9PY_26715): replicative DNA helicase [K02314; EC 5.6.2.3]
* dnaG (ACJ9PY_17715): DNA primase [K02316; EC 2.7.7.101]
* polA (ACJ9PY_19235): DNA polymerase I [K02335; EC 2.7.7.7]
* dnaE (ACJ9PY_19330): DNA polymerase III subunit alpha [K02337; EC 2.7.7.7]
* dnaN (ACJ9PY_00010): DNA polymerase III subunit beta [K02338; EC 2.7.7.7]
* holB (ACJ9PY_00190): DNA polymerase III subunit delta' [K02341; EC 2.7.7.7]
* dnaX (ACJ9PY_00115): DNA polymerase III subunit gamma/tau [K02343; EC 2.7.7.7]
* ssb (ACJ9PY_25760): single-strand DNA-binding protein [K03111]
* ssb (ACJ9PY_26740): single-strand DNA-binding protein [K03111]
